One subsystem of Model Exported from COBRA Toolbox (CarolinSchulte/Rlv3481-lifestyles), a genome-scale metabolic model of an organism or community that the file does not name: 5 reactions and 8 genes.

1. L-Histidine ammonia-lyase, EC 4.3.1.3
   L-Histidine → NH3 + Urocanate  (cytosol_0)
   Genes: RL_RS30805 or RL_RS23040

2. urocanase, EC 4.2.1.49
   H2O + Urocanate → 4-Imidazolone-5-propanoate  (cytosol_0)
   Genes: RL_RS30795 or RL_RS01900

3. imidazole-5-propionate hydrolase, EC 3.5.2.7
   H2O + 4-Imidazolone-5-propanoate → N-Formimino-L-glutamate  (cytosol_0)
   Genes: RL_RS30810

4. N-Formimino-L-glutamate iminohydrolase, EC 3.5.3.13
   H2O + N-Formimino-L-glutamate → NH3 + N-Formyl-L-glutamate  (cytosol_0)
   Genes: RL_RS30815

5. N-Formyl-L-glutamate amidohydrolase, EC 3.5.1.68
   H2O + N-Formyl-L-glutamate → L-Glutamate + Formate  (cytosol_0)
   Genes: RL_RS30800 or RL_RS20965

Subsystem: Histidine catabolism